# Acarbose and validamycin biosynthesis - Enterobacter sp. T2
KEGG pathway enz00525
Organism: Enterobacter sp. T2 (Prokaryotes > Bacteria > Enterobacteria > Enterobacter)
Projected from a reference pathway through KEGG orthologs, so not all of it need apply to this organism.
Class: Metabolism > Biosynthesis of other secondary metabolites

[Reactions]
D-Glucose 1-phosphate => dTDP-glucose. dTTP + D-Glucose 1-phosphate <=> Diphosphate + dTDP-glucose (R02328, EC 2.7.7.24). Catalysed by glucose-1-phosphate thymidylyltransferase: rfbA (G0034_15185).
dTDP-glucose => dTDP-4-oxo-6-deoxy-D-glucose. dTDP-glucose <=> dTDP-4-oxo-6-deoxy-D-glucose + H2O (R06513, EC 4.2.1.46). Catalysed by dTDP-glucose 4,6-dehydratase: rfbB (G0034_15190).

[Compounds on the reference map, across all species]
D-Glucose 1-phosphate; dTDP-glucose; dTDP-4-amino-4,6-dideoxy-D-glucose; Acarbose; dTDP-4-oxo-6-deoxy-D-glucose; Validamycin A; 2-epi-5-epi-Valiolone; 2-epi-5-epi-Valiolone 7-phosphate; 5-epi-Valiolone 7-phosphate; 5-epi-Valiolone; 2-Keto-5-epi-valiolone; Valienone; Valienone 7-phosphate; Salbostatin; Cetoniacytone A; Validoxylamine A; alpha-D-Sedoheptulopyranose 7-phosphate; Acarbose 7IV-phosphate; 5-epi-Valiolol 7-phosphate; 1-epi-Valienol 7-phosphate; 1,7-Diphospho-1-epi-valienol; NDP-1-epi-valienol 7-phosphate; dTDP-acarviose-7-phosphate; 1-epi-Valienol 1-phosphate; NDP-1-epi-valienol; Salbostatin 6'-phosphate; Validamine 7-phosphate; Validone 7-phosphate; Validoxylamine A 7'-phosphate; 2-Amino-5-epi-valiolone; 2-Aminovalienone; Cetoniacytone B; Validamycin B; Valienol 1-phosphate; GDP-valienol; Valienol 7-phosphate

[Related pathways]
Pentose phosphate pathway; Amino sugar and nucleotide sugar metabolism
